One subsystem of bin_10_unicycler (gzampieri/coco_paper), a genome-scale metabolic model of an organism or community that the file does not name: 16 reactions and 11 genes.
The model file names no subsystems; reactions are grouped by the subsystem or pathway that their identifiers have in BiGG, VMH, KEGG or MetaCyc, so a group may be only a fragment of its pathway.

- 2 Acetyl-CoA <-> Acetoacetyl-CoA + Coenzyme A in the cytosol. Acetyl-CoA C-acetyltransferase (EC 2.3.1.9), encoded by bin_10_unicycler__7_62.
- Acetoacetyl-CoA + Coenzyme A -> 2 Acetyl-CoA in the cytosol. 3-ketoacyl-CoA thiolase (EC 2.3.1.9), no gene assigned.
- Acetyl-CoA + Butanoyl-CoA <-> 3-Oxohexanoyl-CoA + Coenzyme A in the cytosol. Acetyl-CoA C-acyltransferase (butanoyl-CoA) (r) (EC 2.3.1.9), encoded by bin_10_unicycler__7_62.
- Acetyl-CoA + ATP + Bicarbonate -> ADP + H+ + Malonyl-CoA + Phosphate in the cytosol. Acetyl-CoA carboxylase (EC 6.4.1.2), encoded by bin_10_unicycler__3_43 or bin_10_unicycler__3_56.
- Acyl carrier protein + Malonyl-CoA <-> Coenzyme A + Malonyl-[acyl-carrier protein] in the cytosol. Malonyl-CoA-ACP transacylase (EC 2.3.1.86), encoded by bin_10_unicycler__4_102 or (bin_10_unicycler__1_387 and bin_10_unicycler__4_102) or (bin_10_unicycler__4_100 and bin_10_unicycler__4_102).
- Acetoacetyl-ACP + 14 H+ + 4 Malonyl-[acyl-carrier protein] + 10 Nicotinamide adenine dinucleotide phosphate - reduced -> 4 Acyl carrier protein + 4 CO2 + Dodecanoyl-ACP (n-C12:0ACP) + 5 H2O + 10 Nicotinamide adenine dinucleotide phosphate in the cytosol. Fatty acid biosynthesis (n-C12:0), encoded by bin_10_unicycler__2_268 or (bin_10_unicycler__2_268 and bin_10_unicycler__4_104).
- Acyl carrier protein + Acetyl-CoA <-> Acetyl-ACP + Coenzyme A in the cytosol. Acetyl-CoA ACP transacylase (EC 2.3.1.86), encoded by bin_10_unicycler__1_387 or bin_10_unicycler__4_104 or bin_10_unicycler__4_99 or bin_10_unicycler__7_63 or (bin_10_unicycler__1_387 and bin_10_unicycler__7_63) or (bin_10_unicycler__4_100 and bin_10_unicycler__4_99).
- Acetyl-ACP + H+ + Malonyl-[acyl-carrier protein] -> Acyl carrier protein + Acetoacetyl-ACP + CO2 in the cytosol. Beta-ketoacyl-ACP synthase (EC 2.3.1.86), encoded by bin_10_unicycler__4_104 or bin_10_unicycler__4_99 or bin_10_unicycler__7_63.
- Acetoacetyl-ACP + 17 H+ + 5 Malonyl-[acyl-carrier protein] + 12 Nicotinamide adenine dinucleotide phosphate - reduced -> 5 Acyl carrier protein + 5 CO2 + 6 H2O + Myristoyl-ACP (n-C14:0ACP) + 12 Nicotinamide adenine dinucleotide phosphate in the cytosol. Fatty acid biosynthesis (n-C14:0), encoded by bin_10_unicycler__2_268 or (bin_10_unicycler__2_268 and bin_10_unicycler__4_104).
- Acetoacetyl-ACP + 16 H+ + 5 Malonyl-[acyl-carrier protein] + 11 Nicotinamide adenine dinucleotide phosphate - reduced -> 5 Acyl carrier protein + 5 CO2 + 6 H2O + 11 Nicotinamide adenine dinucleotide phosphate + Cis-tetradec-7-enoyl-[acyl-carrier protein] (n-C14:1) in the cytosol. Fatty acid biosynthesis (n-C14:1), encoded by bin_10_unicycler__2_268.
- Acetoacetyl-ACP + 20 H+ + 6 Malonyl-[acyl-carrier protein] + 14 Nicotinamide adenine dinucleotide phosphate - reduced -> 6 Acyl carrier protein + 6 CO2 + 7 H2O + 14 Nicotinamide adenine dinucleotide phosphate + Palmitoyl-ACP (n-C16:0ACP) in the cytosol. Fatty acid biosynthesis (n-C16:0), encoded by bin_10_unicycler__2_268 or (bin_10_unicycler__2_268 and bin_10_unicycler__4_104).
- Acetoacetyl-ACP + 19 H+ + 6 Malonyl-[acyl-carrier protein] + 13 Nicotinamide adenine dinucleotide phosphate - reduced -> 6 Acyl carrier protein + 6 CO2 + 7 H2O + Cis-hexadec-9-enoyl-[acyl-carrier protein] (n-C16:1) + 13 Nicotinamide adenine dinucleotide phosphate in the cytosol. Fatty acid biosynthesis (n-C16:1), encoded by bin_10_unicycler__2_268.
- Acetoacetyl-ACP + 22 H+ + 7 Malonyl-[acyl-carrier protein] + 15 Nicotinamide adenine dinucleotide phosphate - reduced -> 7 Acyl carrier protein + 7 CO2 + 8 H2O + 15 Nicotinamide adenine dinucleotide phosphate + Cis-octadec-11-enoyl-[acyl-carrier protein] (n-C18:1) in the cytosol. Fatty acid biosynthesis (n-C18:1), encoded by bin_10_unicycler__2_268 and bin_10_unicycler__4_104.
- Dodecanoyl-ACP (n-C12:0ACP) + 2 H+ + Malonyl-[acyl-carrier protein] + Nicotinamide adenine dinucleotide phosphate - reduced -> (R)-3-Hydroxytetradecanoyl-[acyl-carrier protein] + Acyl carrier protein + CO2 + Nicotinamide adenine dinucleotide phosphate in the cytosol. 3-hydroxy-myristoyl-ACP synthesis, encoded by bin_10_unicycler__2_268 or bin_10_unicycler__4_104 or (bin_10_unicycler__2_268 and bin_10_unicycler__4_104) or (bin_10_unicycler__4_103 and bin_10_unicycler__4_104).
- Acetyl-CoA + H+ + Malonyl-[acyl-carrier protein] -> Acetoacetyl-ACP + CO2 + Coenzyme A in the cytosol. Beta-ketoacyl-ACP synthase (2) (EC 2.3.1.180), encoded by bin_10_unicycler__4_104 or bin_10_unicycler__4_99 or bin_10_unicycler__7_63.
- H+ + Malonyl-[acyl-carrier protein] -> Acetyl-ACP + CO2 in the cytosol. Malonyl-ACP decarboxylase (EC 4.1.1.87), encoded by bin_10_unicycler__4_104 or bin_10_unicycler__4_99 or bin_10_unicycler__7_63.

Subsystem: Membrane Lipid Metabolism